One carbon pool by folate in an organism or community that the file does not name
Subsystem of SRR9205539.asm1 (Gibbons-Lab/2021_microbiome_course_data), a genome-scale metabolic model of an organism or community that the file does not name. It holds 3 reactions and 5 genes.
The model file names no subsystems; reactions are grouped by the subsystem or pathway that their identifiers have in BiGG, VMH, KEGG or MetaCyc, so a group may be only a fragment of its pathway.

1. Dihydrofolate reductase (NAD+), EC 1.5.1.3
   7,8-Dihydrofolate + H+ + NADH → NAD+ + 5,6,7,8-Tetrahydrofolate  (cytosol)
   Genes: k141_22_89 or k141_22_90

2. Glycine cleavage complex, EC 2.1.2.10
   S Aminomethyldihydrolipoylprotein CH6NS2X + 5,6,7,8-Tetrahydrofolate → Dihydrolipolprotein H2S2X + 5,10-Methylenetetrahydrofolate + Ammonium  (cytosol)
   Genes: k141_22_15 or k141_39_323

3. FGFT_1
   N1-(5-Phospho-D-ribosyl)glycinamide + H2O + 5,10-Methenyltetrahydrofolate → N2-Formyl-N1-(5-phospho-D-ribosyl)glycinamide + 2 H+ + 5,6,7,8-Tetrahydrofolate  (cytosol)
   Genes: k141_14_16